Pathway: D-Amino acid metabolism - Thermotoga maritima Tma200
KEGG pathway tmx00470
Organism: Thermotoga maritima Tma200 (Prokaryotes > Bacteria > Thermotogota > Thermotoga)
Derived from the reference map by orthology, which does not show that the pathway is active here.
Class: Metabolism > Metabolism of other amino acids

## Reactions
D-Alanine => D-Alanyl-D-alanine. ATP + 2 D-Alanine <=> ADP + Orthophosphate + D-Alanyl-D-alanine (R01150, EC 6.3.2.4). Catalysed by D-alanine-D-alanine ligase: THMC_0266.
D-Glutamine => D-Glutamate. D-Glutamine + H2O <=> D-Glutamate + Ammonia (R01579, EC 3.5.1.2). Catalysed by phosphoribosylformylglycinamidine synthase subunit PurQ / glutaminase: THMC_1270.
D-Glutamate => UDP-N-acetylmuramoyl-L-alanyl-D-glutamate. ATP + UDP-N-acetylmuramoyl-L-alanine + D-Glutamate <=> ADP + Orthophosphate + UDP-N-acetylmuramoyl-L-alanyl-D-glutamate (R02783, EC 6.3.2.9). Catalysed by UDP-N-acetylmuramoylalanine--D-glutamate ligase: THMC_0241.
N-Acetyl-D-glutamate <=> N-Acetyl-L-glutamate (R13097, EC 5.1.1.25). Catalysed by L-Ala-D/L-Glu epimerase / N-acetyl-D-glutamate racemase: THMC_0002.
L-Glutamate <=> D-Glutamate (R00260, EC 5.1.1.3). Catalysed by alanine/glutamate racemase: THMC_1295.
L-Ornithine <=> D-Ornithine (R00672, EC 5.1.1.12). Catalysed by ornithine racemase: THMC_1637.
D-Cysteine => Pyruvate. D-Cysteine + H2O <=> Hydrogen sulfide + Ammonia + Pyruvate (R01874, EC 4.4.1.15). Catalysed by D-cysteine desulfhydrase: THMC_0232.
LL-2,6-Diaminoheptanedioate <=> meso-2,6-Diaminoheptanedioate (R02735, EC 5.1.1.7). Catalysed by diaminopimelate epimerase: THMC_1554.
meso-2,6-Diaminoheptanedioate => L-Lysine. meso-2,6-Diaminoheptanedioate <=> L-Lysine + CO2 (R00451, EC 4.1.1.20). Catalysed by diaminopimelate decarboxylase: THMC_1549.
